Transport, Inner Membrane in Escherichia coli str. K-12 substr. MG1655 (part 1 of 2)
Subsystem of iAF1260 (SysBioChalmers/nomenclature-toolbox), a genome-scale metabolic model of Escherichia coli str. K-12 substr. MG1655. It holds 307 reactions and 232 genes.

1. 1,2 diacylglycerol transport via flipping (periplasm to cytoplasm, n-C12:0)
   1,2-Diacyl-sn-glycerol (didodecanoyl, n-C12:0) [periplasm] → 1,2-Diacyl-sn-glycerol (didodecanoyl, n-C12:0) [cytosol]

2. 1,2 diacylglycerol transport via flipping (periplasm to cytoplasm, n-C14:0)
   1,2-Diacyl-sn-glycerol (ditetradecanoyl, n-C14:0) [periplasm] → 1,2-Diacyl-sn-glycerol (ditetradecanoyl, n-C14:0) [cytosol]

3. 1,2 diacylglycerol transport via flipping (periplasm to cytoplasm, n-C14:1)
   1,2-Diacyl-sn-glycerol (ditetradec-7-enoyl, n-C14:1) [periplasm] → 1,2-Diacyl-sn-glycerol (ditetradec-7-enoyl, n-C14:1) [cytosol]

4. 1,2 diacylglycerol transport via flipping (periplasm to cytoplasm, n-C16:0)
   1,2-Diacyl-sn-glycerol (dihexadecanoyl, n-C16:0) [periplasm] → 1,2-Diacyl-sn-glycerol (dihexadecanoyl, n-C16:0) [cytosol]

5. 1,2 diacylglycerol transport via flipping (periplasm to cytoplasm, n-C16:1)
   1,2-Diacyl-sn-glycerol (dihexadec-9-enoyl, n-C16:1) [periplasm] → 1,2-Diacyl-sn-glycerol (dihexadec-9-enoyl, n-C16:1) [cytosol]

6. 1,2 diacylglycerol transport via flipping (periplasm to cytoplasm, n-C18:0)
   1,2-Diacyl-sn-glycerol (dioctadecanoyl, n-C18:0) [periplasm] → 1,2-Diacyl-sn-glycerol (dioctadecanoyl, n-C18:0) [cytosol]

7. 1,2 diacylglycerol transport via flipping (periplasm to cytoplasm, n-C18:1)
   1,2-Diacyl-sn-glycerol (dioctadec-11-enoyl, n-C18:1) [periplasm] → 1,2-Diacyl-sn-glycerol (dioctadec-11-enoyl, n-C18:1) [cytosol]

8. (R)-Propane-1,2-diol facilitated transport (periplasm)
   (R)-Propane-1,2-diol [periplasm] ⇌ (R)-Propane-1,2-diol [cytosol]

9. (S)-Propane-1,2-diol facilitated transport (periplasm)
   (S)-Propane-1,2-diol [periplasm] ⇌ (S)-Propane-1,2-diol [cytosol]

10. 1,4-alpha-D-glucan transport via ABC system (periplasm)
   1,4-alpha-D-glucan [periplasm] + ATP [cytosol] + H2O [cytosol] → 1,4-alpha-D-glucan [cytosol] + ADP [cytosol] + H+ [cytosol] + Phosphate [cytosol]
   Genes: malK [b4035] and malG [b4032] and malF [b4033] and malE [b4034]

11. 2,3-diaminopropionate transport in via proton symport
   2,3-diaminopropionate [periplasm] + H+ [periplasm] → 2,3-diaminopropionate [cytosol] + H+ [cytosol]

12. 2-Acyl-sn-glycero-3-phosphatidate (n-C12:0) transporter via facilitated diffusion (periplasm)
   2-dodecanoyl-sn-glycerol 3-phosphate [periplasm] → 2-dodecanoyl-sn-glycerol 3-phosphate [cytosol]
   Genes: lplT [b2835]

13. 2-Acyl-sn-glycero-3-phosphatidate (n-C14:0) transporter via facilitated diffusion (periplasm)
   2-tetradecanoyl-sn-glycerol 3-phosphate [periplasm] → 2-tetradecanoyl-sn-glycerol 3-phosphate [cytosol]
   Genes: lplT [b2835]

14. 2-Acyl-sn-glycero-3-phosphatidate (n-C14:1) transporter via facilitated diffusion (periplasm)
   2-tetradec-7-enoyl-sn-glycerol 3-phosphate [periplasm] → 2-tetradec-7-enoyl-sn-glycerol 3-phosphate [cytosol]
   Genes: lplT [b2835]

15. 2-Acyl-sn-glycero-3-phosphatidate (n-C16:0) transporter via facilitated diffusion (periplasm)
   2-hexadecanoyl-sn-glycerol 3-phosphate [periplasm] → 2-hexadecanoyl-sn-glycerol 3-phosphate [cytosol]
   Genes: lplT [b2835]

16. 2-Acyl-sn-glycero-3-phosphatidate (n-C16:1) transporter via facilitated diffusion (periplasm)
   2-hexadec-9-enoyl-sn-glycerol 3-phosphate [periplasm] → 2-hexadec-9-enoyl-sn-glycerol 3-phosphate [cytosol]
   Genes: lplT [b2835]

17. 2-Acyl-sn-glycero-3-phosphatidate (n-C18:0) transporter via facilitated diffusion (periplasm)
   2-octadecanoyl-sn-glycerol 3-phosphate [periplasm] → 2-octadecanoyl-sn-glycerol 3-phosphate [cytosol]
   Genes: lplT [b2835]

18. 2-Acyl-sn-glycero-3-phosphatidate (n-C18:1) transporter via facilitated diffusion (periplasm)
   2-octadec-11-enoyl-sn-glycerol 3-phosphate [periplasm] → 2-octadec-11-enoyl-sn-glycerol 3-phosphate [cytosol]
   Genes: lplT [b2835]

19. 2-Acyl-sn-glycero-3-phosphoethanolamine (n-C12:0) transporter via facilitated diffusion (periplasm)
   2-Acyl-sn-glycero-3-phosphoethanolamine (n-C12:0) [periplasm] → 2-Acyl-sn-glycero-3-phosphoethanolamine (n-C12:0) [cytosol]
   Genes: lplT [b2835]

20. 2-Acyl-sn-glycero-3-phosphoethanolamine (n-C14:0) transporter via facilitated diffusion (periplasm)
   2-Acyl-sn-glycero-3-phosphoethanolamine (n-C14:0) [periplasm] → 2-Acyl-sn-glycero-3-phosphoethanolamine (n-C14:0) [cytosol]
   Genes: lplT [b2835]

21. 2-Acyl-sn-glycero-3-phosphoethanolamine (n-C14:1) transporter via facilitated diffusion (periplasm)
   2-Acyl-sn-glycero-3-phosphoethanolamine (n-C14:1) [periplasm] → 2-Acyl-sn-glycero-3-phosphoethanolamine (n-C14:1) [cytosol]
   Genes: lplT [b2835]

22. 2-Acyl-sn-glycero-3-phosphoethanolamine (n-C16:0) transporter via facilitated diffusion (periplasm)
   2-Acyl-sn-glycero-3-phosphoethanolamine (n-C16:0) [periplasm] → 2-Acyl-sn-glycero-3-phosphoethanolamine (n-C16:0) [cytosol]
   Genes: lplT [b2835]

23. 2-Acyl-sn-glycero-3-phosphoethanolamine (n-C16:1) transporter via facilitated diffusion (periplasm)
   2-Acyl-sn-glycero-3-phosphoethanolamine (n-C16:1) [periplasm] → 2-Acyl-sn-glycero-3-phosphoethanolamine (n-C16:1) [cytosol]
   Genes: lplT [b2835]

24. 2-Acyl-sn-glycero-3-phosphoethanolamine (n-C18:0) transporter via facilitated diffusion (periplasm)
   2-Acyl-sn-glycero-3-phosphoethanolamine (n-C18:0) [periplasm] → 2-Acyl-sn-glycero-3-phosphoethanolamine (n-C18:0) [cytosol]
   Genes: lplT [b2835]

25. 2-Acyl-sn-glycero-3-phosphoethanolamine (n-C18:1) transporter via facilitated diffusion (periplasm)
   2-Acyl-sn-glycero-3-phosphoethanolamine (n-C18:1) [periplasm] → 2-Acyl-sn-glycero-3-phosphoethanolamine (n-C18:1) [cytosol]
   Genes: lplT [b2835]

26. 2-Acyl-sn-glycero-3-phosphoglycerol (n-C12:0) transporter via facilitated diffusion (periplasm)
   2-Acyl-sn-glycero-3-phosphoglycerol (n-C12:0) [periplasm] → 2-Acyl-sn-glycero-3-phosphoglycerol (n-C12:0) [cytosol]
   Genes: lplT [b2835]

27. 2-Acyl-sn-glycero-3-phosphoglycerol (n-C14:0) transporter via facilitated diffusion (periplasm)
   2-Acyl-sn-glycero-3-phosphoglycerol (n-C14:0) [periplasm] → 2-Acyl-sn-glycero-3-phosphoglycerol (n-C14:0) [cytosol]
   Genes: lplT [b2835]

28. 2-Acyl-sn-glycero-3-phosphoglycerol (n-C14:1) transporter via facilitated diffusion (periplasm)
   2-Acyl-sn-glycero-3-phosphoglycerol (n-C14:1) [periplasm] → 2-Acyl-sn-glycero-3-phosphoglycerol (n-C14:1) [cytosol]
   Genes: lplT [b2835]

29. 2-Acyl-sn-glycero-3-phosphoglycerol (n-C16:0) transporter via facilitated diffusion (periplasm)
   2-Acyl-sn-glycero-3-phosphoglycerol (n-C16:0) [periplasm] → 2-Acyl-sn-glycero-3-phosphoglycerol (n-C16:0) [cytosol]
   Genes: lplT [b2835]

30. 2-Acyl-sn-glycero-3-phosphoglycerol (n-C16:1) transporter via facilitated diffusion (periplasm)
   2-Acyl-sn-glycero-3-phosphoglycerol (n-C16:1) [periplasm] → 2-Acyl-sn-glycero-3-phosphoglycerol (n-C16:1) [cytosol]
   Genes: lplT [b2835]

31. 2-Acyl-sn-glycero-3-phosphoglycerol (n-C18:0) transporter via facilitated diffusion (periplasm)
   2-Acyl-sn-glycero-3-phosphoglycerol (n-C18:0) [periplasm] → 2-Acyl-sn-glycero-3-phosphoglycerol (n-C18:0) [cytosol]
   Genes: lplT [b2835]

32. 2-Acyl-sn-glycero-3-phosphoglycerol (n-C18:1) transporter via facilitated diffusion (periplasm)
   2-Acyl-sn-glycero-3-phosphoglycerol (n-C18:1) [periplasm] → 2-Acyl-sn-glycero-3-phosphoglycerol (n-C18:1) [cytosol]
   Genes: lplT [b2835]

33. 5-Dehydro-D-gluconate transport via proton symport, reversible (periplasm)
   5-Dehydro-D-gluconate [periplasm] + H+ [periplasm] ⇌ 5-Dehydro-D-gluconate [cytosol] + H+ [cytosol]
   Genes: idnT [b4265]

34. Acetoacetate transport via proton symport  (periplasm)
   Acetoacetate [periplasm] + H+ [periplasm] ⇌ Acetoacetate [cytosol] + H+ [cytosol]
   Genes: atoE [b2223]

35. Acetaldehyde reversible transport (periplasm)
   Acetaldehyde [periplasm] ⇌ Acetaldehyde [cytosol]
   Genes: none (spontaneous)

36. N-Acetyl-D-glucosamine transport via PEP:Pyr PTS  (periplasm)
   N-Acetyl-D-glucosamine [periplasm] + Phosphoenolpyruvate [cytosol] → N-Acetyl-D-glucosamine 6-phosphate [cytosol] + Pyruvate [cytosol]
   Genes: (ptsH [b2415] and crr [b2417] and ptsI [b2416] and ptsG [b1101]) or (ptsH [b2415] and nagE [b0679] and ptsI [b2416])

37. Pyruvate reversible transport via proton symport (periplasm)
   H+ [periplasm] + Pyruvate [periplasm] ⇌ H+ [cytosol] + Pyruvate [cytosol]

38. N-acetyl-D-mannosamine transport via PTS  (periplasm)
   N-Acetyl-D-mannosamine [periplasm] + Phosphoenolpyruvate [cytosol] → N-Acetyl-D-mannosamine 6-phosphate [cytosol] + Pyruvate [cytosol]
   Genes: ptsH [b2415] and ptsI [b2416] and manY [b1818] and manZ [b1819] and manX [b1817]

39. N-acetylmuramate transport via PEP:Pyr PTS (periplasm)
   N-Acetylmuramate [periplasm] + Phosphoenolpyruvate [cytosol] → N-acetylmuramate 6-phosphate [cytosol] + Pyruvate [cytosol]
   Genes: ptsH [b2415] and murP [b2429] and crr [b2417] and ptsI [b2416]

40. N-acetylneuraminate proton symport (periplasm)
   N-Acetylneuraminate [periplasm] + H+ [periplasm] → N-Acetylneuraminate [cytosol] + H+ [cytosol]
   Genes: nanT [b3224]

41. O-Acetyl-L-serine export via facilitated transport
   O-Acetyl-L-serine [cytosol] → O-Acetyl-L-serine [periplasm]
   Genes: eamB [b2578] or eamA [b1533]

42. Acetate reversible transport via proton symport (periplasm)
   Acetate [periplasm] + H+ [periplasm] ⇌ Acetate [cytosol] + H+ [cytosol]

43. Na+/Acetate symport (periplasm)
   Acetate [periplasm] + Sodium [periplasm] → Acetate [cytosol] + Sodium [cytosol]
   Genes: actP [b4067]

44. Adenine transport via proton symport (reversible) (periplasm)
   Adenine [periplasm] + H+ [periplasm] ⇌ Adenine [cytosol] + H+ [cytosol]
   Genes: xanP [b3654]

45. Adenosine transport in via proton symport (periplasm)
   Adenosine [periplasm] + H+ [periplasm] → Adenosine [cytosol] + H+ [cytosol]
   Genes: nupG [b2964] or nupC [b2393]

46. Adenosine transport in via proton symport (periplasm)
   Adenosine [periplasm] + H+ [periplasm] ⇌ Adenosine [cytosol] + H+ [cytosol]
   Genes: xapB [b2406]

47. Adenosylcobalamin transport via ABC system (periplasm)
   Adenosylcobalamin [periplasm] + ATP [cytosol] + H2O [cytosol] → Adenosylcobalamin [cytosol] + ADP [cytosol] + H+ [cytosol] + Phosphate [cytosol]
   Genes: btuD [b1709] and btuF [b0158] and btuC [b1711]

48. 2-oxoglutarate reversible transport via symport (periplasm)
   2-Oxoglutarate [periplasm] + H+ [periplasm] ⇌ 2-Oxoglutarate [cytosol] + H+ [cytosol]
   Genes: kgtP [b2587]

49. D-alanyl-D-alanine (DalaDala) transport via ABC system (periplasm)
   D-Alanyl-D-alanine [periplasm] + ATP [cytosol] + H2O [cytosol] → ADP [cytosol] + D-Alanyl-D-alanine [cytosol] + H+ [cytosol] + Phosphate [cytosol]
   Genes: (ddpD [b1484] and ddpC [b1485] and ddpB [b1486] and ddpF [b1483] and ddpA [b1487]) or (dppB [b3543] and dppF [b3540] and dppD [b3541] and dppC [b3542] and dppA [b3544])

50. L-alanine transport via ABC system (periplasm)
   L-Alanine [periplasm] + ATP [cytosol] + H2O [cytosol] → ADP [cytosol] + L-Alanine [cytosol] + H+ [cytosol] + Phosphate [cytosol]
   Genes: livG [b3455] and livH [b3457] and livJ [b3460] and livF [b3454] and livM [b3456]

51. L-alanine transport in via proton symport (periplasm)
   L-Alanine [periplasm] + H+ [periplasm] → L-Alanine [cytosol] + H+ [cytosol]
   Genes: cycA [b4208]

52. L-alanine transport in via sodium symport (periplasm)
   L-Alanine [periplasm] + Sodium [periplasm] → L-Alanine [cytosol] + Sodium [cytosol]
   Genes: yaaJ [b0007]

53. Allantoin transport in via proton symport (periplasm)
   Allantoin [periplasm] + H+ [periplasm] ⇌ Allantoin [cytosol] + H+ [cytosol]
   Genes: allW [b0511]

54. D-allose transport via ABC system (periplasm)
   D-Allose [periplasm] + ATP [cytosol] + H2O [cytosol] → ADP [cytosol] + D-Allose [cytosol] + H+ [cytosol] + Phosphate [cytosol]
   Genes: alsA [b4087] and alsC [b4086] and alsB [b4088]

55. Aerobactin transport via ABC system (periplasm)
   Aerobactin [periplasm] + ATP [cytosol] + H2O [cytosol] → ADP [cytosol] + Aerobactin [cytosol] + H+ [cytosol] + Phosphate [cytosol]
   Genes: fhuD [b0152] and fhuB [b0153] and fhuC [b0151]

56. L-ascorbate transport via PEP:Pyr PTS (periplasm)
   L-Ascorbate [periplasm] + Phosphoenolpyruvate [cytosol] → L-ascorbate-6-phosphate [cytosol] + Pyruvate [cytosol]
   Genes: ptsH [b2415] and ulaB [b4194] and ptsI [b2416] and ulaA [b4193] and ulaC [b4195]

57. L-asparagine transport via ABC system (periplasm)
   L-Asparagine [periplasm] + ATP [cytosol] + H2O [cytosol] → ADP [cytosol] + L-Asparagine [cytosol] + H+ [cytosol] + Phosphate [cytosol]

58. L-asparagine reversible transport via proton symport (periplasm)
   L-Asparagine [periplasm] + H+ [periplasm] ⇌ L-Asparagine [cytosol] + H+ [cytosol]
   Genes: ansP [b1453]

59. Arsenite efflux via ATP hydrolysis (periplasm), EC 3.6.3.16
   Arsenite [cytosol] + ATP [cytosol] + H2O [cytosol] → ADP [cytosol] + Arsenite [periplasm] + H+ [cytosol] + Phosphate [cytosol]
   Genes: arsB [b3502]

60. L-aspartate transport via ABC system (periplasm), EC 3.6.3.21
   L-Aspartate [periplasm] + ATP [cytosol] + H2O [cytosol] → ADP [cytosol] + L-Aspartate [cytosol] + H+ [cytosol] + Phosphate [cytosol]
   Genes: gltK [b0653] and gltJ [b0654] and gltI [b0655] and gltL [b0652]

61. Aspartate transport via proton symport (2 H) (periplasm)
   L-Aspartate [periplasm] + 2 H+ [periplasm] → L-Aspartate [cytosol] + 2 H+ [cytosol]
   Genes: dctA [b3528]

62. L-asparate transport via proton symport (3 H) (periplasm)
   L-Aspartate [periplasm] + 3 H+ [periplasm] → L-Aspartate [cytosol] + 3 H+ [cytosol]
   Genes: dcuA [b4138] or dcuB [b4123]

63. L-aspartate transport in via proton symport (periplasm)
   L-Aspartate [periplasm] + H+ [periplasm] → L-Aspartate [cytosol] + H+ [cytosol]
   Genes: gltP [b4077]

64. Beta-alanine transport in via proton symport (periplasm)
   Beta-Alanine [periplasm] + H+ [periplasm] → Beta-Alanine [cytosol] + H+ [cytosol]
   Genes: cycA [b4208]

65. Butanesulfonate transport via ABC system (periplasm)
   ATP [cytosol] + Butanesulfonate [periplasm] + H2O [cytosol] → ADP [cytosol] + Butanesulfonate [cytosol] + H+ [cytosol] + Phosphate [cytosol]
   Genes: (ssuB [b0933] and ssuA [b0936] and ssuC [b0934]) or (tauC [b0367] and tauA [b0365] and tauB [b0366])

66. Butyrate transport via proton symport, reversible (periplasm)
   Butyrate (n-C4:0) [periplasm] + H+ [periplasm] ⇌ Butyrate (n-C4:0) [cytosol] + H+ [cytosol]
   Genes: atoE [b2223]

67. Cobinamide transport via ABC system (uptake, periplasm), EC 3.6.3.33
   ATP [cytosol] + Cobinamide [periplasm] + H2O [cytosol] → ADP [cytosol] + Cobinamide [cytosol] + H+ [cytosol] + Phosphate [cytosol]
   Genes: btuD [b1709] and btuF [b0158] and btuC [b1711]

68. Cob(1)alamin transport via ABC system (periplasm), EC 3.6.3.33
   ATP [cytosol] + Cob(I)alamin [periplasm] + H2O [cytosol] → ADP [cytosol] + Cob(I)alamin [cytosol] + H+ [cytosol] + Phosphate [cytosol]
   Genes: btuD [b1709] and btuF [b0158] and btuC [b1711]

69. L-Cysteinylglycine (Cys-Gly) transport via ABC system (periplasm)
   ATP [cytosol] + Cys-Gly [periplasm] + H2O [cytosol] → ADP [cytosol] + Cys-Gly [cytosol] + H+ [cytosol] + Phosphate [cytosol]
   Genes: dppB [b3543] and dppF [b3540] and dppD [b3541] and dppC [b3542] and dppA [b3544]

70. Choline transport via ABC system (periplasm)
   ATP [cytosol] + Choline [periplasm] + H2O [cytosol] → ADP [cytosol] + Choline [cytosol] + H+ [cytosol] + Phosphate [cytosol]
   Genes: yehY [b2130] and osmF [b2131] and yehW [b2128] and yehX [b2129]

71. Choline transport via proton symport (periplasm)
   Choline [periplasm] + H+ [periplasm] → Choline [cytosol] + H+ [cytosol]
   Genes: betT [b0314] or yeaV [b1801]

72. CO2 transporter via diffusion (periplasm)
   CO2 [periplasm] ⇌ CO2 [cytosol]
   Genes: none (spontaneous)

73. Coprogen transport via ABC system (periplasm)
   ATP [cytosol] + Coprogen [periplasm] + H2O [cytosol] → ADP [cytosol] + Coprogen [cytosol] + H+ [cytosol] + Phosphate [cytosol]
   Genes: fhuD [b0152] and fhuB [b0153] and fhuC [b0151]

74. L-carnitine transport via ABC system (periplasm)
   ATP [cytosol] + L-Carnitine [periplasm] + H2O [cytosol] → ADP [cytosol] + L-Carnitine [cytosol] + H+ [cytosol] + Phosphate [cytosol]
   Genes: proV [b2677] and proX [b2679] and proW [b2678]

75. L-carnitine outward transport (H+ antiport)
   L-Carnitine [periplasm] + H+ [periplasm] ⇌ L-Carnitine [cytosol] + H+ [cytosol]
   Genes: proP [b4111]

76. Carnitine/butyrobetaine antiporter (periplasm)
   L-Carnitine [periplasm] + Gamma-butyrobetaine [cytosol] → L-Carnitine [cytosol] + Gamma-butyrobetaine [periplasm]
   Genes: caiT [b0040]

77. Cytosine transport in via proton symport (periplasm)
   Cytosine [periplasm] + H+ [periplasm] → Cytosine [cytosol] + H+ [cytosol]
   Genes: codB [b0336]

78. Crotonobetaine transport via ABC system (periplasm)
   ATP [cytosol] + Crotonobetaine [periplasm] + H2O [cytosol] → ADP [cytosol] + Crotonobetaine [cytosol] + H+ [cytosol] + Phosphate [cytosol]
   Genes: proX [b2679] and proV [b2677] and proW [b2678]

79. Cronobetaine outward transport (H+ antiport)
   Crotonobetaine [periplasm] + H+ [periplasm] ⇌ Crotonobetaine [cytosol] + H+ [cytosol]
   Genes: proP [b4111]

80. Cyanate transport via proton symport (periplasm)
   Cyanate [periplasm] + H+ [periplasm] → Cyanate [cytosol] + H+ [cytosol]
   Genes: cynX [b0341]

81. D-cysteine uptake via ABC system (periplasm)
   ATP [cytosol] + D-Cysteine [periplasm] + H2O [cytosol] → ADP [cytosol] + D-Cysteine [cytosol] + H+ [cytosol] + Phosphate [cytosol]

82. Cytidine transport in via proton symport (periplasm)
   Cytidine [periplasm] + H+ [periplasm] → Cytidine [cytosol] + H+ [cytosol]
   Genes: nupG [b2964] or nupC [b2393]

83. Cytidine transport in via proton symport (periplasm)
   Cytidine [periplasm] + H+ [periplasm] ⇌ Cytidine [cytosol] + H+ [cytosol]
   Genes: xapB [b2406]

84. Deoxyadenosine transport in via proton symport (periplasm)
   Deoxyadenosine [periplasm] + H+ [periplasm] → Deoxyadenosine [cytosol] + H+ [cytosol]
   Genes: nupC [b2393] or nupG [b2964]

85. D-alanine transport in via proton symport (periplasm)
   D-Alanine [periplasm] + H+ [periplasm] → D-Alanine [cytosol] + H+ [cytosol]
   Genes: cycA [b4208]

86. M-diaminopimelic acid ABC transport (periplasm)
   Meso-2,6-Diaminoheptanedioate [periplasm] + ATP [cytosol] + H2O [cytosol] → Meso-2,6-Diaminoheptanedioate [cytosol] + ADP [cytosol] + H+ [cytosol] + Phosphate [cytosol]

87. Deoxycytidine transport in via proton symport (periplasm)
   Deoxycytidine [periplasm] + H+ [periplasm] → Deoxycytidine [cytosol] + H+ [cytosol]
   Genes: nupG [b2964] or nupC [b2393]

88. 2-dehydro-3-deoxy-D-gluconate transport via proton symport, reversible (periplasm)
   2-Dehydro-3-deoxy-D-gluconate [periplasm] + H+ [periplasm] ⇌ 2-Dehydro-3-deoxy-D-gluconate [cytosol] + H+ [cytosol]
   Genes: kdgT [b3909]

89. Deoxyguanosine transport in via proton symport (periplasm)
   Deoxyguanosine [periplasm] + H+ [periplasm] → Deoxyguanosine [cytosol] + H+ [cytosol]
   Genes: nupG [b2964]

90. Dihydroxyacetone transport via facilitated diffusion (periplasm)
   Dihydroxyacetone [periplasm] ⇌ Dihydroxyacetone [cytosol]

91. Deoxyinosine transport in via proton symport (periplasm)
   Deoxyinosine [periplasm] + H+ [periplasm] → Deoxyinosine [cytosol] + H+ [cytosol]
   Genes: nupG [b2964]

92. D-serine transport in via proton symport (periplasm)
   H+ [periplasm] + D-Serine [periplasm] → H+ [cytosol] + D-Serine [cytosol]
   Genes: cycA [b4208]

93. Deoxyuridine transport in via proton symport (periplasm)
   Deoxyuridine [periplasm] + H+ [periplasm] → Deoxyuridine [cytosol] + H+ [cytosol]
   Genes: nupC [b2393] or nupG [b2964]

94. D-lactate transport via proton symport (periplasm)
   H+ [periplasm] + D-Lactate [periplasm] ⇌ H+ [cytosol] + D-Lactate [cytosol]
   Genes: lldP [b3603] or glcA [b2975]

95. Ethanolamine transport in via proton symport
   Ethanolamine [periplasm] + H+ [periplasm] → Ethanolamine [cytosol] + H+ [cytosol]

96. Ethanesulfonate transport via ABC system (periplasm)
   ATP [cytosol] + Ethanesulfonate [periplasm] + H2O [cytosol] → ADP [cytosol] + Ethanesulfonate [cytosol] + H+ [cytosol] + Phosphate [cytosol]
   Genes: ssuB [b0933] and ssuA [b0936] and ssuC [b0934]

97. Ethanol reversible transport via proton symport (periplasm)
   Ethanol [periplasm] + H+ [periplasm] ⇌ Ethanol [cytosol] + H+ [cytosol]

98. Fructose-6-phosphate transport via phosphate antiport (periplasm)
   D-Fructose 6-phosphate [periplasm] + 2 Phosphate [cytosol] → D-Fructose 6-phosphate [cytosol] + 2 Phosphate [periplasm]
   Genes: uhpT [b3666]

99. Formaldehyde transport via diffusion (periplasm)
   Formaldehyde [periplasm] ⇌ Formaldehyde [cytosol]
   Genes: none (spontaneous)

100. Enterochelin transport (secretion)
   Enterochelin [cytosol] + H+ [periplasm] → Enterochelin [periplasm] + H+ [cytosol]
   Genes: entS [b0591]

101. Fructoselysine transport via proton symport (periplasm)
   Fructoselysine [periplasm] + H+ [periplasm] → Fructoselysine [cytosol] + H+ [cytosol]
   Genes: frlA [b3370]

102. D-fructuronate transport via proton symport, reversible (periplasm)
   D-Fructuronate [periplasm] + H+ [periplasm] ⇌ D-Fructuronate [cytosol] + H+ [cytosol]
   Genes: gntP [b4321]

103. Fructose transport via PEP:Pyr PTS (f6p generating) (periplasm)
   D-Fructose [periplasm] + Phosphoenolpyruvate [cytosol] → D-Fructose 6-phosphate [cytosol] + Pyruvate [cytosol]
   Genes: ptsH [b2415] and ptsI [b2416] and manY [b1818] and manX [b1817] and manZ [b1819]

104. D-fructose transport via PEP:Pyr PTS (periplasm)
   D-Fructose [periplasm] + Phosphoenolpyruvate [cytosol] → D-Fructose 1-phosphate [cytosol] + Pyruvate [cytosol]
   Genes: ptsH [b2415] and ptsI [b2416] and fruA [b2167] and fruB [b2169]

105. L-fucose transport via proton symport (periplasm)
   L-Fucose [periplasm] + H+ [periplasm] ⇌ L-Fucose [cytosol] + H+ [cytosol]
   Genes: fucP [b2801]

106. Fumarate transport via proton symport (2 H) (periplasm)
   Fumarate [periplasm] + 2 H+ [periplasm] → Fumarate [cytosol] + 2 H+ [cytosol]
   Genes: dctA [b3528]

107. Succinate:fumarate antiporter (periplasm)
   Fumarate [periplasm] + Succinate [cytosol] ⇌ Fumarate [cytosol] + Succinate [periplasm]
   Genes: dcuA [b4138] or dcuC [b0621] or dcuB [b4123]

108. Succinate transport via proton symport (2 H) (periplasm)
   2 H+ [periplasm] + Succinate [periplasm] → 2 H+ [cytosol] + Succinate [cytosol]
   Genes: dctA [b3528]

109. Citrate transport via succinate antiport (periplasm)
   Citrate [periplasm] + Succinate [cytosol] → Citrate [cytosol] + Succinate [periplasm]
   Genes: citT [b0612]

110. Succintate transport via proton symport (3 H) (periplasm)
   3 H+ [periplasm] + Succinate [periplasm] → 3 H+ [cytosol] + Succinate [cytosol]
   Genes: dcuA [b4138] or dcuB [b4123]

111. Succinate transport out via proton antiport (periplasm)
   H+ [periplasm] + Succinate [cytosol] → H+ [cytosol] + Succinate [periplasm]

112. Tartrate/succinate antiporter (periplasm)
   Succinate [cytosol] + L-tartrate [periplasm] ⇌ Succinate [periplasm] + L-tartrate [cytosol]
   Genes: ttdT [b3063]

113. Fumarate transport via proton symport (3 H) (periplasm)
   Fumarate [periplasm] + 3 H+ [periplasm] → Fumarate [cytosol] + 3 H+ [cytosol]
   Genes: dcuA [b4138] or dcuC [b0621] or dcuB [b4123]

114. Sn-glycerol-3-phosphocholine transport via ABC system (periplasm)
   ATP [cytosol] + Sn-Glycero-3-phosphocholine [periplasm] + H2O [cytosol] → ADP [cytosol] + Sn-Glycero-3-phosphocholine [cytosol] + H+ [cytosol] + Phosphate [cytosol]
   Genes: ugpB [b3453] and ugpE [b3451] and ugpA [b3452] and ugpC [b3450]

115. Sn-glycerol-3-phosphoethanolamine transport via ABC system (periplasm)
   ATP [cytosol] + Sn-Glycero-3-phosphoethanolamine [periplasm] + H2O [cytosol] → ADP [cytosol] + Sn-Glycero-3-phosphoethanolamine [cytosol] + H+ [cytosol] + Phosphate [cytosol]
   Genes: ugpB [b3453] and ugpE [b3451] and ugpA [b3452] and ugpC [b3450]

116. Sn-glycerol-3-phosphoglycerol transport via ABC system (periplasm)
   ATP [cytosol] + Glycerophosphoglycerol [periplasm] + H2O [cytosol] → ADP [cytosol] + Glycerophosphoglycerol [cytosol] + H+ [cytosol] + Phosphate [cytosol]
   Genes: ugpB [b3453] and ugpE [b3451] and ugpA [b3452] and ugpC [b3450]

117. Sn-glycerol-3-phosphoethanolamine transport via ABC system (periplasm)
   ATP [cytosol] + Sn-Glycero-3-phospho-1-inositol [periplasm] + H2O [cytosol] → ADP [cytosol] + Sn-Glycero-3-phospho-1-inositol [cytosol] + H+ [cytosol] + Phosphate [cytosol]
   Genes: ugpB [b3453] and ugpE [b3451] and ugpA [b3452] and ugpC [b3450]

118. Sn-glycerol-3-phosphoserine transport via ABC system (periplasm)
   ATP [cytosol] + Glycerophosphoserine [periplasm] + H2O [cytosol] → ADP [cytosol] + Glycerophosphoserine [cytosol] + H+ [cytosol] + Phosphate [cytosol]
   Genes: ugpB [b3453] and ugpE [b3451] and ugpA [b3452] and ugpC [b3450]

119. Glucose-6-phosphate transport via phosphate antiport (periplasm)
   D-Glucose 6-phosphate [periplasm] + 2 Phosphate [cytosol] → D-Glucose 6-phosphate [cytosol] + 2 Phosphate [periplasm]
   Genes: uhpT [b3666]

120. L-galactonate transport via proton symport (periplasm)
   L-Galactonate [periplasm] + H+ [periplasm] → L-Galactonate [cytosol] + H+ [cytosol]
   Genes: lgoT [b4356]

121. D-galactonate transport via proton symport (periplasm)
   D-Galactonate [periplasm] + H+ [periplasm] → D-Galactonate [cytosol] + H+ [cytosol]
   Genes: dgoT [b3691]

122. D-galactarte transport via proton symport, reversible (periplasm)
   D-Galactarate [periplasm] + H+ [periplasm] ⇌ D-Galactarate [cytosol] + H+ [cytosol]
   Genes: garP [b3127] or gudP [b2789]

123. Galactitol transport via PEP:Pyr PTS (periplasm)
   Galactitol [periplasm] + Phosphoenolpyruvate [cytosol] → Galactitol 1-phosphate [cytosol] + Pyruvate [cytosol]
   Genes: gatA [b2094] and ptsH [b2415] and gatC [b2092] and ptsI [b2416] and gatB [b2093]

124. D-galacturonate transport via proton symport, reversible (periplasm)
   D-Galacturonate [periplasm] + H+ [periplasm] ⇌ D-Galacturonate [cytosol] + H+ [cytosol]
   Genes: exuT [b3093]

125. D-galactose transport via ABC system (periplasm), EC 3.6.3.17
   ATP [cytosol] + D-Galactose [periplasm] + H2O [cytosol] → ADP [cytosol] + D-Galactose [cytosol] + H+ [cytosol] + Phosphate [cytosol]
   Genes: mglC [b2148] and mglB [b2150] and mglA [b2149]

126. D-galactose transport in via proton symport (periplasm)
   D-Galactose [periplasm] + H+ [periplasm] → D-Galactose [cytosol] + H+ [cytosol]
   Genes: galP [b2943]

127. D-Glucosamine 6-phosphate transport via phosphate antiport (periplasm)
   D-Glucosamine 6-phosphate [periplasm] + 2 Phosphate [cytosol] → D-Glucosamine 6-phosphate [cytosol] + 2 Phosphate [periplasm]
   Genes: uhpT [b3666]

128. D-glucosamine transport via PEP:Pyr PTS (periplasm)
   D-Glucosamine [periplasm] + Phosphoenolpyruvate [cytosol] → D-Glucosamine 6-phosphate [cytosol] + Pyruvate [cytosol]
   Genes: ptsH [b2415] and ptsI [b2416] and manY [b1818] and manX [b1817] and manZ [b1819]

129. D-gluconate transport via proton symport, reversible (periplasm)
   D-Gluconate [periplasm] + H+ [periplasm] ⇌ D-Gluconate [cytosol] + H+ [cytosol]
   Genes: gntU [b4476] or gntT [b3415] or gntP [b4321] or idnT [b4265]

130. D-glucarate transport via proton symport, reversible (periplasm)
   D-Glucarate [periplasm] + H+ [periplasm] ⇌ D-Glucarate [cytosol] + H+ [cytosol]
   Genes: garP [b3127] or gudP [b2789]

131. D-glucuronate transport via proton symport, reversible (periplasm)
   D-Glucuronate [periplasm] + H+ [periplasm] ⇌ D-Glucuronate [cytosol] + H+ [cytosol]
   Genes: kdgT [b3909] or exuT [b3093]

132. D-glucose transport via ABC system (periplasm), EC 3.6.3.17
   ATP [cytosol] + D-Glucose [periplasm] + H2O [cytosol] → ADP [cytosol] + D-Glucose [cytosol] + H+ [cytosol] + Phosphate [cytosol]
   Genes: mglC [b2148] and mglB [b2150] and mglA [b2149]

133. D-glucose transport via PEP:Pyr PTS (periplasm)
   D-Glucose [periplasm] + Phosphoenolpyruvate [cytosol] → D-Glucose 6-phosphate [cytosol] + Pyruvate [cytosol]
   Genes: (ptsH [b2415] and crr [b2417] and ptsI [b2416] and ptsG [b1101]) or (ptsH [b2415] and malX [b1621] and crr [b2417] and ptsI [b2416]) or (ptsH [b2415] and ptsI [b2416] and manY [b1818] and manX [b1817] and manZ [b1819])

134. D-glucose transport in via proton symport (periplasm)
   D-Glucose [periplasm] + H+ [periplasm] → D-Glucose [cytosol] + H+ [cytosol]
   Genes: galP [b2943]

135. L-glutamine transport via ABC system (periplasm), EC 3.6.3.21
   ATP [cytosol] + L-Glutamine [periplasm] + H2O [cytosol] → ADP [cytosol] + L-Glutamine [cytosol] + H+ [cytosol] + Phosphate [cytosol]
   Genes: glnP [b0810] and glnH [b0811] and glnQ [b0809]

136. L-glutamate transport via ABC system (periplasm), EC 3.6.3.21
   ATP [cytosol] + L-Glutamate [periplasm] + H2O [cytosol] → ADP [cytosol] + L-Glutamate [cytosol] + H+ [cytosol] + Phosphate [cytosol]
   Genes: gltK [b0653] and gltJ [b0654] and gltL [b0652] and gltI [b0655]

137. 4-aminobutyrate/glutamate antiport (periplasm)
   4-Aminobutanoate [cytosol] + L-Glutamate [periplasm] ⇌ 4-Aminobutanoate [periplasm] + L-Glutamate [cytosol]
   Genes: gadC [b1492]

138. 4-aminobutyrate transport in via proton symport (periplasm)
   4-Aminobutanoate [periplasm] + H+ [periplasm] → 4-Aminobutanoate [cytosol] + H+ [cytosol]
   Genes: gabP [b2663]

139. L-glutamate transport via proton symport, reversible (periplasm)
   L-Glutamate [periplasm] + H+ [periplasm] ⇌ L-Glutamate [cytosol] + H+ [cytosol]
   Genes: gltP [b4077]

140. Na+/glutamate symport (periplasm)
   L-Glutamate [periplasm] + Sodium [periplasm] → L-Glutamate [cytosol] + Sodium [cytosol]
   Genes: gltS [b3653]

141. Glyceraldehyde facilitated diffusion (periplasm)
   D-Glyceraldehyde [periplasm] ⇌ D-Glyceraldehyde [cytosol]
   Genes: glpF [b3927]

142. Glycine betaine transport via ABC system (periplasm)
   ATP [cytosol] + Glycine betaine [periplasm] + H2O [cytosol] → ADP [cytosol] + Glycine betaine [cytosol] + H+ [cytosol] + Phosphate [cytosol]
   Genes: yehW [b2128] and yehY [b2130] and osmF [b2131] and yehX [b2129]

143. Glycine betaine transport via proton symport (periplasm)
   Glycine betaine [periplasm] + H+ [periplasm] → Glycine betaine [cytosol] + H+ [cytosol]
   Genes: yeaV [b1801]

144. Sn-Glycerol 3-phosphate transport via ABC system (periplasm), EC 3.6.3.20
   ATP [cytosol] + Glycerol 3-phosphate [periplasm] + H2O [cytosol] → ADP [cytosol] + Glycerol 3-phosphate [cytosol] + H+ [cytosol] + Phosphate [cytosol]
   Genes: ugpB [b3453] and ugpE [b3451] and ugpA [b3452] and ugpC [b3450]

145. Glycerol-3-phosphate : phosphate antiporter (periplasm)
   Glycerol 3-phosphate [periplasm] + Phosphate [cytosol] → Glycerol 3-phosphate [cytosol] + Phosphate [periplasm]
   Genes: glpT [b2240]

146. D-glycerate transport via proton symport, reversible (periplasm)
   (R)-Glycerate [periplasm] + H+ [periplasm] ⇌ (R)-Glycerate [cytosol] + H+ [cytosol]
   Genes: garP [b3127] or gudP [b2789]

147. Glycolate transport via proton symport, reversible (periplasm)
   Glycolate [periplasm] + H+ [periplasm] ⇌ Glycolate [cytosol] + H+ [cytosol]
   Genes: lldP [b3603] or glcA [b2975]

148. Glycolate transport via sodium symport (periplasm)
   Glycolate [periplasm] + Sodium [periplasm] → Glycolate [cytosol] + Sodium [cytosol]
   Genes: actP [b4067]

149. Glycerol transport via channel (periplasm)
   Glycerol [cytosol] ⇌ Glycerol [periplasm]
   Genes: glpF [b3927] (can also be spontaneous)

150. Glycine transport in via proton symport (periplasm)
   Glycine [periplasm] + H+ [periplasm] → Glycine [cytosol] + H+ [cytosol]
   Genes: yeaV [b1801] or cycA [b4208]

151. Glycine transport in via sodium symport (periplasm)
   Glycine [periplasm] + Sodium [periplasm] → Glycine [cytosol] + Sodium [cytosol]
   Genes: yaaJ [b0007]

152. Guanosine transport in via proton symport (periplasm)
   Guanosine [periplasm] + H+ [periplasm] → Guanosine [cytosol] + H+ [cytosol]
   Genes: nupG [b2964]

153. Guanine transport in via proton symport (periplasm)
   Guanine [periplasm] + H+ [periplasm] → Guanine [cytosol] + H+ [cytosol]
   Genes: xanP [b3654]

154. Guanine transport via diffusion (periplasm)
   Guanine [periplasm] ⇌ Guanine [cytosol]

155. H2O transport via diffusion (periplasm)
   H2O [periplasm] ⇌ H2O [cytosol]
   Genes: aqpZ [b0875] (can also be spontaneous)

156. H2s transport (periplasm)
   Hydrogen sulfide [cytosol] → Hydrogen sulfide [periplasm]
   Genes: none (spontaneous)

157. Hydrogen transport diffusion (periplasm)
   H2 [periplasm] ⇌ H2 [cytosol]
   Genes: none (spontaneous)

158. 3-hydroxycinnamic acid transport via proton symport, reversible (periplasm)
   3-hydroxycinnamic acid [periplasm] + H+ [periplasm] ⇌ 3-hydroxycinnamic acid [cytosol] + H+ [cytosol]
   Genes: mhpT [b0353]

159. Hexanoate transport via proton symport, reversible (periplasm)
   H+ [periplasm] + Hexanoate (n-C6:0) [periplasm] ⇌ H+ [cytosol] + Hexanoate (n-C6:0) [cytosol]
   Genes: atoE [b2223]

160. L-histidine transport via ABC system (periplasm), EC 3.6.3.21
   ATP [cytosol] + H2O [cytosol] + L-Histidine [periplasm] → ADP [cytosol] + H+ [cytosol] + L-Histidine [cytosol] + Phosphate [cytosol]
   Genes: hisJ [b2309] and hisQ [b2308] and hisM [b2307] and hisP [b2306]

161. L-histidine reversible transport via proton symport (periplasm)
   H+ [periplasm] + L-Histidine [periplasm] ⇌ H+ [cytosol] + L-Histidine [cytosol]
   Genes: aroP [b0112]